One subsystem of KBase model GCF_001558415.1, a genome-scale metabolic model of Vibrio fluvialis: 7 reactions and 5 genes.
The model file names no subsystems; reactions are grouped by the subsystem or pathway that their identifiers have in BiGG, VMH, KEGG or MetaCyc, so a group may be only a fragment of its pathway.

- H2O + Bactoprenyl diphosphate -> Phosphate + 2 H+ + Undecaprenylphosphate in the cytosol. Undecaprenyl-diphosphate phosphohydrolase (EC 3.6.1.27), encoded by AL536_RS21020 and AL536_RS18175. KEGG R05627.
- Undecaprenylphosphate + UDPMurAc(oyl-L-Ala-D-gamma-Glu-L-Lys-D-Ala-D-Ala) <-> UMP + MurAc(oyl-L-Ala-D-gamma-Glu-L-Lys-D-Ala-D-Ala)-diphospho- undecaprenol in the cytosol. UDPMurAc(oyl-L-Ala-D-gamma-Glu-L-Lys-D-Ala-D-Ala):undecaprenyl-phosphate phospho-N-acetylmuramoyl-pentapeptide-transferase (EC 2.7.8.13), encoded by AL536_RS17865. KEGG R05629.
- Undecaprenylphosphate + UDP-N-acetylmuramoyl-L-alanyl-D-glutamyl-6-carboxy-L-lysyl-D-alanyl- D-alanine <-> UMP + Undecaprenyl-diphospho-N-acetylmuramoyl-L-alanyl-D-glutamyl-meso-2-6-diaminopimeloyl-D-alanyl-D-alanine in the cytosol. UDP-N-acetylmuramoyl-L-alanyl-gamma-D-glutamyl-meso-2,6-diaminopimeloyl-D-alanyl-D-alanine:undecaprenyl-phosphate phospho-N-acetylmuramoyl-pentapeptide-transferase (EC 2.7.8.13), encoded by AL536_RS17865. KEGG R05630.
- UDP-N-acetylglucosamine + Undecaprenyl-diphospho-N-acetylmuramoyl-L-alanyl-D-glutamyl-meso-2-6-diaminopimeloyl-D-alanyl-D-alanine <-> UDP + Undecaprenyl-diphospho-N-acetylmuramoyl--N-acetylglucosamine-L-ala-D-glu-meso-2-6-diaminopimeloyl-D-ala-D-ala in the cytosol. UDP-N-acetyl-D-glucosamine:undecaprenyl-diphospho-N-acetylmuramoyl-L-alanyl-gamma-D-glutamyl-meso-2,6-diaminopimeloyl-D-alanyl-D-alanine 4-beta-N-acetylglucosaminlytransferase (EC 2.4.1.227), encoded by AL536_RS17850. KEGG R05032.
- ATP + NH3 + Undecaprenyl-diphospho-N-acetylmuramoyl--N-acetylglucosamine-L-ala-D-glu-meso-2-6-diaminopimeloyl-D-ala-D-ala -> ADP + Phosphate + H+ + Undecaprenyl-diphospho-N-acetylmuramoyl-(N-acetylglucosamine)-L-alanyl-D-glutaminyl-meso-2,6-diaminopimeloyl-D-alanyl-D-alanine in the cytosol. Undecaprenyl-diphospho-N-acetylmuramoyl-(N-acetylglucosamine)- (EC 6.3.1.2), encoded by AL536_RS21210.
- UDP-N-acetylglucosamine + MurAc(oyl-L-Ala-D-gamma-Glu-L-Lys-D-Ala-D-Ala)-diphospho- undecaprenol <-> UDP + Undecaprenyl-diphospho-N-acetylmuramoyl-(N-acetylglucosamine)-L-alanyl-gamma-D-glutamyl-L-lysyl-D-alanyl-D-alanine in the cytosol. UDP-N-acetyl-D-glucosamine:N-acetyl-alpha-D-muramyl(oyl-L-Ala-gamma-D-Glu-L-Lys-D-Ala-D-Ala)-diphosphoundecaprenol 4-beta-N-acetylglucosaminlytransferase (EC 2.4.1.227), encoded by AL536_RS17850. KEGG R05662.
- ATP + NH3 + Undecaprenyl-diphospho-N-acetylmuramoyl-(N-acetylglucosamine)-L-alanyl-gamma-D-glutamyl-L-lysyl-D-alanyl-D-alanine -> ADP + Phosphate + H+ + Undecaprenyl-diphospho-N-acetylmuramoyl-(N-acetylglucosamine)-L-alanyl-D-isoglutaminyl-L-lysyl-D-alanyl-D-alanine in the cytosol. Undecaprenyl-diphospho-N-acetylmuramoyl-(N-acetylglucosamine)-L-alanyl-gamma-D-glutamyl-L-lysyl-D-alanyl-D-alanine:ammonia ligase (ADP-forming) (EC 6.3.5.-), encoded by AL536_RS21210. KEGG R05030.

Genes: AL536_RS17850, AL536_RS17865, AL536_RS21210, AL536_RS21020, AL536_RS18175

Subsystem: Peptidoglycan biosynthesis